Glyoxylate and dicarboxylate metabolism in Campylobacter jejuni subsp jejuni LMG 23210
Subsystem of AGORA2 Campylobacter jejuni subsp jejuni LMG 23210, a genome-scale metabolic model of Campylobacter jejuni subsp jejuni LMG 23210, version 2.01. It holds 4 reactions and 4 genes.

1. Formate Dehydrogenase (FDH), EC 1.2.1.2
   Formate + NAD+ => CO2 + NADH  (cytosol)
   Genes: CJE95_RS06270

2. Glycolate oxidase (GLYCTO1), EC 1.1.3.15
   glycolate + O2 => glyoxylate + Hydrogen peroxide  (cytosol)
   Genes: CJE95_RS07055

3. Glyoxylate:NADP+ oxidoreductase (CoA-oxalylating) (GLXOR)
   CoA + glyoxylate + NADP+ <=> NADPH + oxalyl-CoA  (cytosol)
   Genes: WP_002803271.1 or WP_002855343.1

4. (S)-2-Hydroxy-acid:oxygen 2-oxidoreductase (HAOR)
   O2 + (S)-2-Hydroxy acid <=> 2-Oxocarboxylate + Hydrogen peroxide  (cytosol)
   Genes: CJE95_RS07055

Genes: CJE95_RS06270, WP_002803271.1, WP_002855343.1, CJE95_RS07055